blankName (saracardoso/Metabolic_Models): Beta oxidation of branched-chain fatty acids (mitochondrial)
Organism: Homo sapiens
13 reactions and 10 genes.

1. MAR03522, EC 1.3.8.7, 1.3.8.8
   4(R),8-dimethyl-nonanoyl-CoA + FAD => 4(R),8-dimethyl-trans-2-nonenoyl-CoA + FADH2  (mitochondria)
   Genes: ACADL or ACADM
   Evidence: PMID 10407780, 9819701, 9469587, 10407780, 9819701, 9469587

2. MAR03523, EC 4.2.1.17
   4(R),8-dimethyl-trans-2-nonenoyl-CoA + H2O => 3(S)-hydroxy-4(R),8-dimethyl-nonanoyl-CoA  (mitochondria)
   Genes: HADHA and EHHADH and ECHS1
   Evidence: PMID 10407780, 9819701, 9469587, 10407780, 9819701, 9469587

3. MAR03524, EC 1.1.1.35, 1.1.1.211
   3(S)-hydroxy-4(R),8-dimethyl-nonanoyl-CoA + NAD+ => 3-oxo-4(R),8-dimethyl-nonanoyl-CoA + H+ + NADH  (mitochondria)
   Genes: HSD17B10 and HADHA and HADH
   Evidence: PMID 10407780, 9819701, 9469587, 10407780, 9819701, 9469587

4. MAR03525, EC 2.3.1.16, 1.1.1.211
   3-oxo-4(R),8-dimethyl-nonanoyl-CoA + CoA => 2(R),6-dimethyl-heptanoyl-CoA + acetyl-CoA  (mitochondria)
   Genes: HADHA and HADHB and ACAA2
   Evidence: PMID 10407780, 9819701, 9469587, 10407780, 9819701, 9469587

5. MAR03526, EC 5.1.99.4
   2(R),6-dimethyl-heptanoyl-CoA => 2(S),6-dimethyl-heptanoyl-CoA  (mitochondria)
   Genes: AMACR
   Evidence: PMID 10407780, 9819701, 9469587, 10407780, 9819701, 9469587

6. MAR03527, EC 1.3.8.7, 1.3.8.8
   2(S),6-dimethyl-heptanoyl-CoA + FAD => 2,6-dimethyl-trans-2-heptenoyl-CoA + FADH2  (mitochondria)
   Genes: ACADL or ACADM
   Evidence: PMID 10407780, 9819701, 9469587, 9819701, 9469587, 10407780

7. MAR03528, EC 4.2.1.17
   2,6-dimethyl-trans-2-heptenoyl-CoA + H2O => 3(S)-hydroxy-2(S),6-dimethyl-heptanoyl-CoA  (mitochondria)
   Genes: HADHA and EHHADH and ECHS1
   Evidence: PMID 9469587, 10407780, 9819701, 9469587, 10407780, 9819701

8. MAR03529, EC 1.1.1.35, 1.1.1.211
   3(S)-hydroxy-2(S),6-dimethyl-heptanoyl-CoA + NAD+ => 3-oxo-(2S)-methylisocapryloyl-CoA + H+ + NADH  (mitochondria)
   Genes: HSD17B10 and HADHA and HADH
   Evidence: PMID 10407780, 9819701, 9469587, 10407780, 9819701, 9469587

9. MAR03530, EC 2.3.1.16, 1.1.1.211
   3-oxo-(2S)-methylisocapryloyl-CoA + CoA => 4-methyl-pentanoyl-CoA + propanoyl-CoA  (mitochondria)
   Genes: HADHA and HADHB and ACAA2
   Evidence: PMID 10407780, 9819701, 9469587, 10407780, 9819701, 9469587

10. MAR03531, EC 1.3.8.7, 1.3.8.8
   4-methyl-pentanoyl-CoA + FAD => 4-methyl-trans-2-pentenoyl-CoA + FADH2  (mitochondria)
   Genes: ACADL or ACADM
   Evidence: PMID 9469587, 9819701, 9819701, 10407780, 10407780, 9469587

11. MAR03532, EC 4.2.1.17
   4-methyl-trans-2-pentenoyl-CoA + H2O => 3(S)-hydroxy-4-methyl-pentanoyl-CoA  (mitochondria)
   Genes: HADHA and EHHADH and ECHS1
   Evidence: PMID 10407780, 9819701, 9469587, 10407780, 9819701, 9469587

12. MAR03533, EC 1.1.1.35, 1.1.1.211
   3(S)-hydroxy-4-methyl-pentanoyl-CoA + NAD+ => 3-oxo-4-methyl-pentanoyl-CoA + H+ + NADH  (mitochondria)
   Genes: HSD17B10 and HADHA and HADH
   Evidence: PMID 10407780, 9819701, 9469587, 10407780, 9819701, 9469587

13. MAR03534, EC 2.3.1.16, 1.1.1.211
   3-oxo-4-methyl-pentanoyl-CoA + CoA => acetyl-CoA + isobutyryl-CoA  (mitochondria)
   Genes: HADHA and HADHB and ACAA2
   Evidence: PMID 10407780, 9819701, 9469587, 10407780, 9819701, 9469587